Urea cycle in Moraxella bovoculi 237
Subsystem of AGORA2 Moraxella bovoculi 237, a genome-scale metabolic model of Moraxella bovoculi 237, version 2.01. It holds 5 reactions and 4 genes.
Reactions are grouped by the subsystem they have in other AGORA2 strains.

reaction | equation | compartment | EC | gene rule | PMID
N-acetylglutamate synthase | Acetyl-CoA + L-glutamate -> N-acetyl-L-glutamate(2-) + CoA + H+ | cytoplasm | 2.3.1.1 | MBO_RS09385 or MBO_RS01940 | -
N-acetyl-g-glutamyl-phosphate reductase | 2-acetamido-5-oxopentanoate + NADP+ + phosphate <-> N-acetyl-L-gamma-glutamyl phosphate(3-) + H+ + NADPH | cytoplasm | 1.2.1.38 | MBO_RS02495 | -
L-Glutamate 5-Semialdehyde Dehydratase (Spontaneous) | L-Glutamate 5-semialdehyde -> 1-Pyrroline-5-carboxylate + H2O + H+ | cytoplasm | - | - | -
ornithine carbamoyltransferase | Carbamoyl phosphate + Ornithine <-> L-citrulline + H+ + phosphate | cytoplasm | 2.1.3.3 | MBO_RS02180 | -
Ornithine Decarboxylase | H+ + Ornithine -> CO2 + Putrescine | cytoplasm | 4.1.1.17 | - | -

Genes: MBO_RS09385, MBO_RS01940, MBO_RS02495, MBO_RS02180